AGORA2 Salmonella enterica subsp enterica serovar Enteritidis str SE10: Lipopolysaccharide biosynthesis
Organism: Salmonella enterica subsp enterica serovar Enteritidis str SE10
30 reactions and 33 genes.

1. 3-deoxy-D-manno-octulosonic-acid 8-phosphate synthease, reversible (KDOPSr), EC 2.5.1.55
   D-Arabinose 5-phosphate + H2O + Phosphoenolpyruvate <-> 3-Deoxy-D-manno-octulosonate 8-phosphate + phosphate  (cytosol)
   Genes: SEE10_RS44195

2. 3-deoxy-manno-octulosonate-8-phosphatase (KDOPP), EC 3.1.3.45
   H2O + 3-Deoxy-D-manno-octulosonate 8-phosphate -> 3-Deoxy-D-manno-2-octulosonate + phosphate  (cytosol)
   Genes: SEE10_RS30600 or WP_000030032.1

3. 3-deoxy-manno-octulosonate cytidylyltransferase (KDOCT2), EC 2.7.7.38
   CTP + 3-Deoxy-D-manno-2-octulosonate -> CMP-3-deoxy-D-manno-octulosonate + Diphosphate  (cytosol)
   Genes: (SEE10_RS29645 or WP_000011576.1) or (WP_000922422.1 or SEE10_RS45945)

4. 3-deoxy-D-manno-octulosonic acid transferase (CDOSKT), EC 2.4.99.13
   CMP-3-deoxy-D-manno-octulosonate + KDO-lipid IV(A) <-> CMP + H+ + KDO(2)-lipid IV(A)  (cytosol)

5. Endotoxin Synthesis (lauroyl transferase) (EDTXS1), EC 2.3.1.-
   Dodecanoyl-ACP (n-C12:0ACP) + KDO(2)-lipid IV(A) -> acyl carrier protein + KDO(2)-lipid IV(A) with laurate  (cytosol)
   Genes: SEE10_RS27640 or WP_000163977.1 or SEE10_RS40120 or SEE10_RS41655

6. Endotoxin Synthesis (myristoyl transferase) (EDTXS2), EC 2.3.1.-
   KDO(2)-lipid IV(A) with laurate + Myristoyl-ACP (n-C14:0ACP) -> acyl carrier protein + KDO(2)-lipid (A)  (cytosol)
   Genes: WP_000448401.1

7. heptosyltransferase I (LPS core synthesis) (HEPT1), EC 2.4.1.-
   ADP-L-glycero-D-manno-heptose + KDO(2)-lipid (A) -> ADP + H+ + heptosyl-kdo2-lipidA  (cytosol)
   Genes: SEE10_RS42805

8. heptosyltransferase II (LPS core synthesis) (HEPT2), EC 2.4.1.-
   ADP-L-glycero-D-manno-heptose + heptosyl-kdo2-lipidA -> ADP + H+ + heptosyl-heptosyl-kdo2-lipidA  (cytosol)
   Genes: SEE10_RS42800

9. LPS heptose kinase I (LPS core synthesis) (HEPK1), EC 2.7.1.166
   ATP + heptosyl-heptosyl-kdo2-lipidA -> ADP + H+ + phospho-heptosyl-heptosyl-kdo2-lipidA  (cytosol)
   Genes: SEE10_RS42850

10. heptosyltransferase III (LPS core synthesis) (HEPT3), EC 2.4.1.-
   ADP-L-glycero-D-manno-heptose + phospho-heptosyl-heptosyl-kdo2-lipidA -> ADP + H+ + heptosyl-phospho-heptosyl-heptosyl-kdo2-lipidA  (cytosol)
   Genes: SEE10_RS42860

11. LPS heptose kinase II (LPS core synthesis) (HEPK2), EC 2.7.1.167
   ATP + heptosyl-phospho-heptosyl-heptosyl-kdo2-lipidA -> ADP + H+ + phospho-heptosyl-phospho-heptosyl-heptosyl-kdo2-lipidA  (cytosol)
   Genes: SEE10_RS42825

12. 3-deoxy-D-manno-octulosonic acid transferase III (LPS core biosynthesis) (MOAT3C), EC 2.4.99.12
   CMP-3-deoxy-D-manno-octulosonate + phospho-heptosyl-phospho-heptosyl-heptosyl-kdo2-lipidA -> CMP + H+ + kdo-phospho-heptosyl-phospho-heptosyl-heptosyl-kdo2-lipidA  (cytosol)
   Genes: SEE10_RS42820

13. rhamnosyltransferase I (LPS core biosynthesis) (RHAT1), EC 2.4.1.-
   dTDP-L-rhamnose + kdo-phospho-heptosyl-phospho-heptosyl-heptosyl-kdo2-lipidA -> dTDP + H+ + inner core oligosaccharide lipid A (E coli)  (cytosol)

14. glucosyltransferase I (LPS core synthesis) (GLCTR1), EC 2.4.1.-
   inner core oligosaccharide lipid A (E coli) + UDPglucose -> glucosyl-inner core oligosaccharide lipid A + H+ + UDP  (cytosol)
   Genes: SEE10_RS42855

15. galactosyltransferase I (LPS core synthesis) (GALT1), EC 2.4.1.-
   glucosyl-inner core oligosaccharide lipid A + UDPglucose -> galactosyl-glucosyl-inner core oligosaccharide lipid A + H+ + UDP  (cytosol)
   Genes: SEE10_RS42840

16. glucosyltransferase II (LPS core synthesis) (GLCTR2), EC 2.4.1.-
   galactosyl-glucosyl-inner core oligosaccharide lipid A + UDPglucose -> glucosyl-galactosyl-glucosyl-inner core oligosaccharide lipid A + H+ + UDP  (cytosol)

17. glucosyltransferase III (LPS core synthesis) (GLCTR3), EC 2.4.1.-
   glucosyl-galactosyl-glucosyl-inner core oligosaccharide lipid A + UDPglucose -> glucosyl-glucosyl-galactosyl-glucosyl-inner core oligosaccharide lipid A + H+ + UDP  (cytosol)

18. heptosyltransferase IV (LPS core synthesis) (HEPT4), EC 2.4.1.56
   ADP-L-glycero-D-manno-heptose + glucosyl-glucosyl-galactosyl-glucosyl-inner core oligosaccharide lipid A -> ADP + core oligosaccharide lipid A + H+  (cytosol)
   Genes: SEE10_RS42815

19. 3-deoxy-D-manno-octulosonic acid transferase (MOAT), EC 2.4.99.12
   CMP-3-deoxy-D-manno-octulosonate + 2,3,23-Tetrakis(beta-hydroxymyristoyl)-D-glucosaminyl-1,6-beta-D-glucosamine 1,4-bisphosphate -> CMP + H+ + KDO-lipid IV(A)  (cytosol)

20. sedoheptulose 7-phosphate isomerase (reversible) (S7PIr), EC 5.3.1.-
   Sedoheptulose 7-phosphate <-> D-Glycero-D-manno-heptose 7-phosphate  (cytosol)

21. D-glycero-D-manno-heptose 7-phosphate kinase (GMHEPK), EC 2.7.1.167, 2.7.7.70
   ATP + D-Glycero-D-manno-heptose 7-phosphate -> ADP + D-Glycero-D-manno-heptose 1,7-bisphosphate + H+  (cytosol)

22. D-glycero-D-manno-heptose 1,7-bisphosphate phosphatase (GMHEPPA), EC 3.1.3.82, 3.1.3.83
   D-Glycero-D-manno-heptose 1,7-bisphosphate + H2O -> D-Glycero-D-manno-heptose 1-phosphate + phosphate  (cytosol)
   Genes: SEE10_RS45815

23. D-glycero-D-manno-hepose 1-phosphate adenyltransferase (GMHEPAT), EC 2.7.1.167, 2.7.7.70
   ATP + D-Glycero-D-manno-heptose 1-phosphate + H+ -> ADP-D-glycero-D-manno-heptose + Diphosphate  (cytosol)

24. ADP-D-glycero-D-manno-heptose epimerase (AGMHE), EC 5.1.3.20
   ADP-D-glycero-D-manno-heptose -> ADP-L-glycero-D-manno-heptose  (cytosol)
   Genes: SEE10_RS42795 or WP_000525764.1

25. dTDP-4-dehydrorhamnose reductase, reversible (TDPDRRr), EC 1.1.1.133
   dTDP-4-dehydro-6-deoxy-L-mannose(2-) + H+ + NADPH <-> dTDP-L-rhamnose + NADP+  (cytosol)
   Genes: SEE10_RS42105 or SEE10_RS42105

26. UDP-3-O-acetylglucosamine deacetylase (UHGADA), EC 3.5.1.108
   H2O + UDP-3-O-(3-hydroxytetradecanoyl)-N-acetylglucosamine -> Acetate + UDP-3-O-(3-hydroxytetradecanoyl)-D-glucosamine  (cytosol)
   Genes: SEE10_RS30065 or WP_000595487.1

27. UDP-3-O-(3-hydroxymyristoyl)glucosamine acyltransferase (U23GAAT), EC 2.3.1.191
   (R)-3-Hydroxytetradecanoyl-[acyl-carrier protein] + UDP-3-O-(3-hydroxytetradecanoyl)-D-glucosamine -> acyl carrier protein + H+ + UDP-2,3-bis(3-hydroxytetradecanoyl)glucosamine  (cytosol)
   Genes: SEE10_RS45925

28. Lipid A disaccaride synthase (LPADSS), EC 2.4.1.182
   2,3-Bis(3-hydroxytetradecanoyl)-beta-D-glucosaminyl 1-phosphate + UDP-2,3-bis(3-hydroxytetradecanoyl)glucosamine -> H+ + Lipid A Disaccharide + UDP  (cytosol)
   Genes: SEE10_RS45910 or WP_000741216.1

29. Tetraacyldisaccharide 4kinase (TDSK), EC 2.7.1.130
   ATP + Lipid A Disaccharide -> ADP + H+ + 2,3,23-Tetrakis(beta-hydroxymyristoyl)-D-glucosaminyl-1,6-beta-D-glucosamine 1,4-bisphosphate  (cytosol)
   Genes: SEE10_RS29630 or WP_000561676.1

30. UDP-sugar hydrolase (USHD), EC 3.6.1.45
   H2O + UDP-2,3-bis(3-hydroxytetradecanoyl)glucosamine -> 2 H+ + 2,3-Bis(3-hydroxytetradecanoyl)-beta-D-glucosaminyl 1-phosphate + UMP  (cytosol)
   Genes: SEE10_RS39140

Genes: SEE10_RS42795, WP_000525764.1, SEE10_RS27640, WP_000163977.1, SEE10_RS40120, SEE10_RS41655, WP_000448401.1, SEE10_RS42840, SEE10_RS42855, SEE10_RS45815, SEE10_RS42850, SEE10_RS42825, SEE10_RS42805, SEE10_RS42800, SEE10_RS42860, SEE10_RS42815, SEE10_RS29645, WP_000011576.1, WP_000922422.1, SEE10_RS45945, SEE10_RS30600, WP_000030032.1, SEE10_RS44195, SEE10_RS45910, WP_000741216.1, SEE10_RS42820, SEE10_RS42105, SEE10_RS29630, WP_000561676.1, SEE10_RS45925, SEE10_RS30065, WP_000595487.1, SEE10_RS39140